One subsystem of metaCycRxns (SysBioChalmers/RAVEN), a genome-scale metabolic model of an organism or community that the file does not name: 7 reactions.

reaction | equation | compartment | EC | gene rule | PMID
RXN-15690 | CPD-16923 + H2O => (3R,5R)-7-[(1S,2S,4aR,6R,8aS)-2,6-dimethyl-1,2,4a,5,6,7,8,8a-octahydronaphthalen-1-yl]-3,5-dihydroxyheptanoate + ACP + H+ | several | 3.1.2.31 | - | -
RXN-15671 | (3R,5R)-7-[(1S,2S,4aR,6R,8aS)-2,6-dimethyl-1,2,4a,5,6,7,8,8a-octahydronaphthalen-1-yl]-3,5-dihydroxyheptanoate + O2 + Red-NADPH-Hemoprotein-Reductases => (3R,5R)-3,5-dihydroxy-7-[(1R,2R,3S,6R,8aR)-3-hydroxy-2,6-dimethyl-1,2,3,5,6,7,8,8a-octahydronaphthalen-1-yl]heptanoate + Flavin + H2O | several | - | - | -
RXN-15672 | (3R,5R)-3,5-dihydroxy-7-[(1R,2R,3S,6R,8aR)-3-hydroxy-2,6-dimethyl-1,2,3,5,6,7,8,8a-octahydronaphthalen-1-yl]heptanoate => (3R,5R)-7-[(1S,2S,6R,8aR)-2,6-dimethyl-1,2,6,7,8,8a-hexahydronaphthalen-1-yl]-3,5-dihydroxyheptanoate + H2O | several | - | - | -
RXN-15674 | (3R,5R)-7-[(1S,2S,6R,8aR)-2,6-dimethyl-1,2,6,7,8,8a-hexahydronaphthalen-1-yl]-3,5-dihydroxyheptanoate + O2 + Red-NADPH-Hemoprotein-Reductases => (3R,5R)-3,5-dihydroxy-7-[(1S,2S,6R,8S,8aR)-8-hydroxy-2,6-dimethyl-1,2,6,7,8,8a-hexahydronaphthalen-1-yl]heptanoate + Flavin + H2O | several | 1.14.14.125 | - | -
RXN-15694 | 2-methylbutanoyl-LovF + (3R,5R)-3,5-dihydroxy-7-[(1S,2S,6R,8S,8aR)-8-hydroxy-2,6-dimethyl-1,2,6,7,8,8a-hexahydronaphthalen-1-yl]heptanoate => (3R,5R)-7-[(1S,2S,6R,8S,8aR)-2,6-dimethyl-8-{[(2S)-2-methylbutanoyl]oxy}-1,2,6,7,8,8a-hexahydronaphthalen-1-yl]-3,5-dihydroxyheptanoate + ACP | several | 2.3.1.238 | - | -
RXN-15718 | ACP + 2 Malonyl-CoA + 2 NADPH + 3 H+ + S-Adenosyl-L-methionine => 2-methylbutanoyl-LovF + S-Adenosyl-homocysteine + 2 CO2 + 2 CoA + 2 NADP + H2O | several | 2.3.1.244 | - | -
acyl-CoA:malonyl-CoA C-acyltransferase (decarboxylating, oxoacyl- | ACP + 9 Malonyl-CoA + 11 NADPH + 19 H+ + S-Adenosyl-L-methionine => S-Adenosyl-homocysteine + 9 CO2 + 9 CoA + CPD-16923 + 11 NADP + 6 H2O | several | 2.3.1.161 | - | -

Subsystem: lovastatin biosynthesis